Purine metabolism in an organism or community that the file does not name
Subsystem of SRR9222392.asm1 (Gibbons-Lab/2021_microbiome_course_data), a genome-scale metabolic model of an organism or community that the file does not name. It holds 12 reactions and 10 genes.
The model file names no subsystems; reactions are grouped by the subsystem or pathway that their identifiers have in BiGG, VMH, KEGG or MetaCyc, so a group may be only a fragment of its pathway.

1. DGTP:pyruvate 2-O-phosphotransferase, cytosol, EC 2.7.1.40
   DGDP + H+ + Phosphoenolpyruvate => DGTP + Pyruvate  (cytosol)
   Genes: k79_719_82

2. ANTDR
   ATP + Reduced FMN => DATP + FMN C17H19N4O9P + H2O  (cytosol)
   Genes: k79_868_36

3. AP3S
   ADP + ATP + 4 H+ => P1,P3-Bis(5-adenosyl) triphosphate + Diphosphate  (cytosol)
   Genes: k79_100_18

4. TPHAP
   H2O + P1,P3-Bis(5-adenosyl) triphosphate => ADP + AMP + 5 H+  (cytosol)

5. Deoxyadenosine kinase, EC 2.7.1.145, 2.7.1.74, 2.7.1.76
   ATP + Deoxyadenosine => ADP + DAMP + H+  (cytosol)
   Genes: k79_431_1 or k79_611_97

6. Deoxyguanosine kinase, EC 2.7.1.113, 2.7.1.145, 2.7.1.74
   ATP + Deoxyguanosine => ADP + DGMP + H+  (cytosol)
   Genes: k79_431_2 or k79_611_97 or k79_797_83

7. GDPDPKE
   ATP + GTP + 6 H+ => AMP + PppGpp  (cytosol)
   Genes: k79_614_3 or k79_736_35

8. GDTPR
   H2O + PppGpp => 8 H+ + Phosphate + Guanosine 3',5'-bis(diphosphate)  (cytosol)
   Genes: k79_614_3 or k79_868_88

9. PPGPPDPE
   H2O + PppGpp => GTP + 7 H+ + Diphosphate  (cytosol)
   Genes: k79_736_35

10. R1PI
   2-Deoxy-D-ribose 1-phosphate + 2 H+ <=> 2-deoxy-alpha-D-ribose 1-phosphate  (cytosol)

11. RNTR2_2
   Reduced FMN + GTP => DGTP + FMN C17H19N4O9P + H2O  (cytosol)
   Genes: k79_868_36

12. DATP:pyruvate O2-phosphotransferase Purine metabolism EC:2.7.1.40
   DADP + H+ + Phosphoenolpyruvate => DATP + Pyruvate  (cytosol)
   Genes: k79_719_82

Genes: k79_719_82, k79_868_36, k79_100_18, k79_431_1, k79_611_97, k79_431_2, k79_797_83, k79_614_3, k79_736_35, k79_868_88